Roseibacterium-elongatum (paromita98/RECONSTRUCTION-OF-GENOME-SCALE-METABOLIC-MODEL): glycolysis IV (plant cytosol)
Organism: Roseicyclus elongatus
35 reactions and 10 genes.

1. 2-phospho-D-glycerate hydro-lyase (phosphoenolpyruvate-forming) (rxn00459_c0), EC 4.2.1.11
   2-Phospho-D-glycerate <=> H2O + Phosphoenolpyruvate  (cytosol)
   Genes: NZ_CP004372_1_2459200_2457929

2. ATP:pyruvate 2-O-phosphotransferase (rxn00148_c0), EC 2.7.1.40
   H+ + ADP + Phosphoenolpyruvate => Pyruvate + ATP  (cytosol)

3. GTP:pyruvate 2-O-phosphotransferase (rxn00304_c0), EC 2.7.1.40
   H+ + Phosphoenolpyruvate + GDP => Pyruvate + GTP  (cytosol)

4. CTP:pyruvate 2-O-phosphotransferase (rxn00411_c0), EC 2.7.1.40
   H+ + Phosphoenolpyruvate + CDP => Pyruvate + CTP  (cytosol)

5. CTP:D-fructose-6-phosphate 1-phosphotransferase (rxn00554_c0), EC 2.7.1.11
   CTP + D-fructose-6-phosphate => H+ + CDP + D-fructose-1,6-bisphosphate  (cytosol)

6. D-fructose-1,6-bisphosphate D-glyceraldehyde-3-phosphate-lyase (glycerone-phosphate-forming) (rxn00786_c0), EC 4.1.2.13, 4.1.2.7
   D-fructose-1,6-bisphosphate <=> Glycerone-phosphate + Glyceraldehyde3-phosphate  (cytosol)
   Genes: NZ_CP004372_1_2376850_2375984

7. D-glyceraldehyde-3-phosphate aldose-ketose-isomerase (rxn00747_c0), EC 5.3.1.1
   Glyceraldehyde3-phosphate <=> Glycerone-phosphate  (cytosol)
   Genes: NZ_CP004372_1_2517316_2516576

8. Sedoheptulose 1,7-bisphosphate D-glyceraldehyde-3-phosphate-lyase (rxn01334_c0), EC 4.1.2.13, 4.1.2.7
   Sedoheptulose 1,7-bisphosphate <=> Glycerone-phosphate + D-Erythrose4-phosphate  (cytosol)
   Genes: NZ_CP004372_1_2376850_2375984

9. D-Fructose 1-phosphate D-glyceraldehyde-3-phosphate-lyase (rxn01870_c0), EC 4.1.2.13, 4.1.2.7
   D-fructose-1-phosphate <=> Glycerone-phosphate + D-Glyceraldehyde  (cytosol)
   Genes: NZ_CP004372_1_2376850_2375984

10. beta-D-fructose-1,6-bisphosphate D-glyceraldehyde-3-phosphate-lyase (glycerone-phosphate-forming) (rxn15116_c0), EC 4.1.2.13, 4.1.2.7
   1,6-di-O-phosphonato-beta-D-fructofuranose <=> Glycerone-phosphate + Glyceraldehyde3-phosphate  (cytosol)
   Genes: NZ_CP004372_1_2376850_2375984

11. D-glyceraldehyde 3-phosphate:NADP+ oxidoreductase (rxn00779_c0), EC 1.2.1.9
   H2O + NADP + Glyceraldehyde3-phosphate => 2 H+ + NADPH + 3-Phosphoglycerate  (cytosol)
   Genes: NZ_CP004372_1_561563_560139

12. ATP:3-phospho-D-glycerate 1-phosphotransferase (rxn01100_c0), EC 2.7.2.3
   ATP + 3-Phosphoglycerate <=> ADP + 1,3-Bisphospho-D-glycerate  (cytosol)
   Genes: NZ_CP004372_1_2379830_2378658

13. D-Glyceraldehyde-3-phosphate:NAD+ oxidoreductase(phosphorylating) (rxn00781_c0), EC 1.2.1.12
   Phosphate + NAD + Glyceraldehyde3-phosphate <=> H+ + NADH + 1,3-Bisphospho-D-glycerate  (cytosol)
   Genes: NZ_CP004372_1_2380968_2379979 or NZ_CP004372_1_2384743_2383748 or NZ_CP004372_1_3323802_3322834 or NZ_CP004372_1_562594_561608

14. 2-Phospho-D-glycerate 2,3-phosphomutase (rxn01106_c0), EC 5.4.2.12
   2-Phospho-D-glycerate <=> 3-Phosphoglycerate  (cytosol)
   Genes: NZ_CP004372_1_930346_931866

15. CTP:Sedoheptulose 7-phosphate 1-phosphotransferase (rxn01346_c0), EC 2.7.1.11
   CTP + Sedoheptulose7-phosphate => H+ + CDP + Sedoheptulose 1,7-bisphosphate  (cytosol)

16. CTP:D-Tagatose 6-phosphate 1-phosphotransferase (rxn02315_c0), EC 2.7.1.11
   CTP + D-Tagatose 6-phosphate => H+ + CDP + D-Tagatose 1,6-biphosphate  (cytosol)

17. CTP:D-fructose-6-phosphate 1-phosphotransferase (rxn15063_c0), EC 2.7.1.11
   CTP + 6-O-phosphonato-beta-D-fructofuranose => H+ + CDP + 1,6-di-O-phosphonato-beta-D-fructofuranose  (cytosol)

18. UTP:pyruvate 2-O-phosphotransferase (rxn00460_c0), EC 2.7.1.40
   H+ + UDP + Phosphoenolpyruvate => Pyruvate + UTP  (cytosol)

19. UTP:D-fructose-6-phosphate 1-phosphotransferase (rxn00556_c0), EC 2.7.1.11
   UTP + D-fructose-6-phosphate => H+ + UDP + D-fructose-1,6-bisphosphate  (cytosol)

20. UTP:Sedoheptulose 7-phosphate 1-phosphotransferase (rxn01347_c0), EC 2.7.1.11
   UTP + Sedoheptulose7-phosphate => H+ + UDP + Sedoheptulose 1,7-bisphosphate  (cytosol)

21. UTP:D-Tagatose 6-phosphate 1-phosphotransferase (rxn02316_c0), EC 2.7.1.11
   UTP + D-Tagatose 6-phosphate => H+ + UDP + D-Tagatose 1,6-biphosphate  (cytosol)

22. UTP:D-fructose-6-phosphate 1-phosphotransferase (rxn15065_c0), EC 2.7.1.11
   UTP + 6-O-phosphonato-beta-D-fructofuranose => H+ + UDP + 1,6-di-O-phosphonato-beta-D-fructofuranose  (cytosol)

23. ITP:pyruvate 2-O-phosphotransferase (rxn00517_c0), EC 2.7.1.40
   H+ + Phosphoenolpyruvate + IDP => Pyruvate + ITP  (cytosol)

24. ITP:D-fructose-6-phosphate 1-phosphotransferase (rxn00557_c0), EC 2.7.1.11
   ITP + D-fructose-6-phosphate => H+ + IDP + D-fructose-1,6-bisphosphate  (cytosol)

25. ITP:Sedoheptulose 7-phosphate 1-phosphotransferase (rxn01348_c0), EC 2.7.1.11
   ITP + Sedoheptulose7-phosphate => H+ + IDP + Sedoheptulose 1,7-bisphosphate  (cytosol)

26. ITP:D-Tagatose 6-phosphate 1-phosphotransferase (rxn02317_c0), EC 2.7.1.11
   ITP + D-Tagatose 6-phosphate => H+ + IDP + D-Tagatose 1,6-biphosphate  (cytosol)

27. ITP:D-fructose-6-phosphate 1-phosphotransferase (rxn15066_c0), EC 2.7.1.11
   ITP + 6-O-phosphonato-beta-D-fructofuranose => H+ + IDP + 1,6-di-O-phosphonato-beta-D-fructofuranose  (cytosol)

28. dATP:pyruvate 2-O-phosphotransferase (rxn00840_c0), EC 2.7.1.40
   H+ + Phosphoenolpyruvate + dADP => Pyruvate + dATP  (cytosol)

29. dGTP:pyruvate 2-O-phosphotransferase (rxn01354_c0), EC 2.7.1.40
   H+ + Phosphoenolpyruvate + dGDP => Pyruvate + dGTP  (cytosol)

30. NTP:pyruvate O2-phosphotransferase (rxn01667_c0), EC 2.7.1.40
   H+ + Phosphoenolpyruvate + NDP => Pyruvate + NTP  (cytosol)

31. ATP:D-fructose-6-phosphate 1-phosphotransferase (rxn00545_c0), EC 2.7.1.11
   ATP + D-fructose-6-phosphate => H+ + ADP + D-fructose-1,6-bisphosphate  (cytosol)

32. ATP:Sedoheptulose 7-phosphate 1-phosphotransferase (rxn01343_c0), EC 2.7.1.11
   ATP + Sedoheptulose7-phosphate => H+ + ADP + Sedoheptulose 1,7-bisphosphate  (cytosol)

33. ATP:D-tagatose-6-phosphate 1-phosphotransferase (rxn02314_c0), EC 2.7.1.11
   ATP + D-Tagatose 6-phosphate => H+ + ADP + D-Tagatose 1,6-biphosphate  (cytosol)

34. 3-Phospho-D-erythronate hydro-lyase (rxn02936_c0), EC 4.2.1.11
   3-Phospho-D-erythronate <=> H2O + Phosphoenol-4-deoxy-3-tetrulosonate  (cytosol)
   Genes: NZ_CP004372_1_2459200_2457929

35. ATP:D-fructose-6-phosphate 1-phosphotransferase (rxn15493_c0), EC 2.7.1.11
   ATP + 6-O-phosphonato-beta-D-fructofuranose => H+ + ADP + 1,6-di-O-phosphonato-beta-D-fructofuranose  (cytosol)

Genes: NZ_CP004372_1_2459200_2457929, NZ_CP004372_1_2517316_2516576, NZ_CP004372_1_561563_560139, NZ_CP004372_1_2380968_2379979, NZ_CP004372_1_2384743_2383748, NZ_CP004372_1_3323802_3322834, NZ_CP004372_1_562594_561608, NZ_CP004372_1_2376850_2375984, NZ_CP004372_1_2379830_2378658, NZ_CP004372_1_930346_931866